One subsystem of GCA_003697165.2 (dienerlab/2026_strain_course), a genome-scale metabolic model of an organism or community that the file does not name: 4 reactions and 4 genes.

- H2O + N-Acetyl-D-glucosamine 6-phosphate => Acetate + D-Glucosamine phosphate in the cytosol. N-Acetyl-D-glucosamine-6-phosphate amidohydrolase (EC 3.5.1.25), encoded by CP033092_2_3174 or CP033092_2_576.
- H2O + N-Acetyl-D-galactosamine 6-phosphate <=> Acetate + D-Galactosamine 6-phosphate in the cytosol. N-Acetyl-D-galactosamine 6-phosphate amidohydrolase (EC 3.5.1.25), encoded by CP033092_2_3174 or CP033092_2_576.
- H2O + D-Glucosamine phosphate => NH3 + D-fructose-6-phosphate in the cytosol. D-glucosamine-6-phosphate aminohydrolase (ketol isomerizing) (EC 3.5.99.6), encoded by CP033092_2_3173 or CP033092_2_575.
- H2O + D-Glucosamine phosphate => NH3 + 6-O-phosphonato-beta-D-fructofuranose in the cytosol. D-glucosamine-6-phosphate aminohydrolase (ketol isomerizing) (EC 3.5.99.6), encoded by CP033092_2_3173 or CP033092_2_575.

Genes: CP033092_2_3173, CP033092_2_575, CP033092_2_3174, CP033092_2_576

Subsystem: N-acetylglucosamine degradation I